Phosphatidylethanolamine Biosynthesis PE(16:0/16:1(9Z)) (SMP0082318, PW083336)

Organism: Bos taurus
Category: Metabolite Pathway / Metabolic
Propagated by homology from SMP0015147

Description
Phosphatidylethanolamines (PE) are a class of phospholipids that incorporate a phosphoric acid headgroup into a diacylglycerol backbone. They are the second most abundant phospholipid in eukaryotic cell membranes, and contrary to phosphatidylcholine, it is concentrated with phosphatidylserine in the cell membrane's inner leaflet. In the visualization, all enzymes that are dark green in colour are membrane-localized. The first pathway synthesizes phosphatidylethanolamine from ethanolamine via the Kennedy pathway. First, the cytosol-localized enzyme choline/ethanolamine kinase catalyzes the conversion of choline into phosphocholine. Second, choline-phosphate cytidylyltransferase, localized to the endoplasmic reticulum membrane, catalyzes the conversion of phosphocholine to CDP-choline. Last, choline/ethanolaminephosphotransferase catalyzes phosphatidylcholine biosynthesis from CDP-choline. It requires either magnesium or manganese ions as cofactors. Phosphatidylethanolamine is also synthesized from phosphatidylserine at the mitochondrial inner membrane by phosphatidylserine decarboxylase. Phosphatidylserine, itself, is synthesized using a base-exchange reaction with phosphatidylcholine. This reaction is catalyzed by phosphatidylserine synthase which is located in the endoplasmic reticulum membrane.

Proteins
Phosphatidylserine decarboxylase proenzyme, mitochondrial (PISD, Q58DH2); Ethanolamine-phosphate cytidylyltransferase (PCYT2, Q5EA75); Choline kinase alpha (CHKA, F1MI39); Phosphatidylserine synthase 1 (PTDSS1, Q2KHY9); Ethanolaminephosphotransferase 1 (SELENOI, Q17QM4)

Metabolites
Adenosine diphosphate; Adenosine triphosphate; CDP-Ethanolamine; Carbon dioxide; Choline; Cytidine monophosphate; Cytidine triphosphate; DG(16:0/16:1(9Z)/0:0); Ethanolamine; Hydrogen Ion; L-Serine; O-Phosphoethanolamine; PC(16:0/16:1(9Z)); PE(16:0/16:1(9Z)); PS(16:0/16:1(9Z)); Pyrophosphate

Reactions
1. L-Serine + PC(16:0/16:1(9Z)) => PS(16:0/16:1(9Z)) + Choline; enzyme: Phosphatidylserine synthase 1 (PTDSS1); EC 2.7.8.-
2. Transport: PS(16:0/16:1(9Z)) [Endoplasmic Reticulum Membrane] => PS(16:0/16:1(9Z)) [Mitochondrial Inner Membrane]
3. PS(16:0/16:1(9Z)) => PE(16:0/16:1(9Z)) + Carbon dioxide; enzyme: Phosphatidylserine decarboxylase proenzyme, mitochondrial (PISD)
4. Transport: PE(16:0/16:1(9Z)) [Endoplasmic Reticulum Membrane] => PE(16:0/16:1(9Z)) [Mitochondrial Inner Membrane]
5. Ethanolamine + Adenosine triphosphate => Adenosine diphosphate + Hydrogen Ion + O-Phosphoethanolamine; enzyme: Choline kinase alpha (CHKA); EC 2.7.1.82
6. Cytidine triphosphate + O-Phosphoethanolamine => CDP-Ethanolamine + Pyrophosphate; enzyme: Ethanolamine-phosphate cytidylyltransferase (PCYT2); EC 2.7.7.14
7. CDP-Ethanolamine + DG(16:0/16:1(9Z)/0:0) => Cytidine monophosphate + PE(16:0/16:1(9Z)); enzyme: Ethanolaminephosphotransferase 1 (SELENOI)

Linked pathways
Phosphatidylcholine Biosynthesis via PC(16:0/16:1(9Z))

References
PMID 19393038, PMID 16305752, PMID 6859873